Organism: Bos taurus
Category: Metabolic
Propagated by homology from PW020580

Summary:
A triglyceride (TG, triacylglycerol, TAG, or triacylglyceride) is an ester derived from glycerol and three fatty acids. Triglycerides are the main constituents of body fat in humans and other animals, as well as vegetable fat. They are also present in the blood to enable the bidirectional transference of adipose fat and blood glucose from the liver, and are a major component of human skin oils. (Wikipedia) De novo biosynthesis of triglycerides is also known as the phosphatidic acid pathway, and it is mainly associated with the liver and adipose tissue. All membrane-localized enzymes are coloured dark green in the image. First, dihydroxyacetone phosphate (or glycerone phosphate) from glycolysis is used by the cytosolic enzyme glycerol-3-phosphate dehydrogenase [NAD(+)] to synthesize sn-glycerol 3-phosphate. Second, the mitochondrial outer membrane enzyme glycerol-3-phosphate acyltransferase esterifies an acyl-group to the sn-1 position of sn-glycerol 3-phosphate to form 1-acyl-sn-glycerol 3-phosphate (lysophosphatidic acid or LPA). The next three steps are localized to the endoplasmic reticulum membrane. The enzyme 1-acyl-sn-glycerol-3-phosphate acyltransferase converts LPA into phosphatidic acid (1,2-diacyl-sn-glycerol 3-phosphate) by esterifying an acyl-group to the sn-2 position of the glycerol backbone. Next, magnesium-dependent phosphatidate phosphatase catalyzes the conversion of phosphatidic acid into diacylglycerol. Last, the enzyme diacylglycerol O-acyltransferase synthesizes triacylglycerol from diacylglycerol and a fatty acyl-CoA.

Proteins:
Glycerol-3-phosphate dehydrogenase [NAD(+)], cytoplasmic (GPD1, Q5EA88)

Metabolites:
Coenzyme A; DG(22:0/18:1(9Z)/0:0); Dihydroxyacetone phosphate; Docosanoyl-CoA; Glycerol 3-phosphate; Hydrogen Ion; LysoPA(22:0/0:0); Meadoyl-CoA; NAD; NADH; Oleoyl-CoA; PA(22:0/18:1(9Z)); Phosphate; TG(22:0/18:1(9Z)/20:3(5Z,8Z,11Z)); Water

Reactions among these elements:
1. Dihydroxyacetone phosphate + NADH => Glycerol 3-phosphate + NAD; catalyst: Glycerol-3-phosphate dehydrogenase [NAD(+)], cytoplasmic (GPD1)
2. Docosanoyl-CoA + Glycerol 3-phosphate => Coenzyme A + LysoPA(22:0/0:0); catalyst: Glycerol-3-phosphate acyltransferase (GNPAT)
3. LysoPA(22:0/0:0) + Oleoyl-CoA => Coenzyme A + PA(22:0/18:1(9Z)); catalyst: 1-Acyl-sn-glycerol-3-phosphate acyltransferase
4. PA(22:0/18:1(9Z)) + Water => DG(22:0/18:1(9Z)/0:0) + Phosphate; catalyst: Phosphatidate phosphatase
5. DG(22:0/18:1(9Z)/0:0) + Meadoyl-CoA => TG(22:0/18:1(9Z)/20:3(5Z,8Z,11Z)) + Coenzyme A; catalyst: Diacylglycerol O-acyltransferase

Pathway: De Novo Triacylglycerol Biosynthesis TG(22:0/18:1(9Z)/20:3(5Z,8Z,11Z)) (PW154936)